One subsystem of SRR9220317.asm1 (Gibbons-Lab/2021_microbiome_course_data), a genome-scale metabolic model of an organism or community that the file does not name: 41 reactions and 25 genes.
The model file names no subsystems; reactions are grouped by the subsystem or pathway that their identifiers have in BiGG, VMH, KEGG or MetaCyc, so a group may be only a fragment of its pathway.

1. 2-Acetolactate methylmutase
   (S)-2-Acetolactate -> 2-Oxo-3-hydroxyisovalerate  (cytosol)
   Genes: k141_23_104

2. (R)-2,3-Dihydroxy-3-methylbutanoate:NADP+ oxidoreductase
   (R)-2,3-Dihydroxy-3-methylbutanoate + NADP+ <-> 2-Oxo-3-hydroxyisovalerate + H+ + NADPH  (cytosol)
   Genes: k141_23_104

3. 2 methylbutanal dehydrogenase acid forming
   2 methylbutyraldehyde + H2O + NAD+ <-> 2 methyl butanoic acid + 2 H+ + NADH  (cytosol)

4. O3-Acetyl-L-serine acetate-lyase (adding hydrogen sulfide)
   O-Acetyl-L-serine + Reduced thioredoxin + Thiosulfate -> Acetate + L-Cysteine + Sulfite + Oxidized thioredoxin + H+  (cytosol)
   Genes: k141_17_228

5. Aspartate transaminase
   2-Oxoglutarate + L-Cysteine -> L-Glutamate + Mercaptopyruvate  (cytosol)
   Genes: k141_23_306

6. Aminopeptidase
   Ala L glu L + H2O <-> L-Alanine + L-Glutamate  (cytosol)
   Genes: k141_26_61

7. L-alanine dehydrogenase, EC 1.4.1.1
   L-Alanine + H2O + NAD+ -> H+ + NADH + Ammonium + Pyruvate  (cytosol)
   Genes: k141_7_50

8. Aminopeptidase
   Ala L asp L + H2O <-> L-Alanine + L-Aspartate  (cytosol)
   Genes: k141_26_61

9. Aminopeptidase
   H2O + H+ + Met L ala L C8H16N2O3S <-> L-Alanine + L-Methionine  (cytosol)
   Genes: k141_26_61

10. Aminopeptidase
   Gly asp L + H2O <-> L-Aspartate + Glycine  (cytosol)
   Genes: k141_26_61

11. Argininosuccinate synthase, reversible
   L-Aspartate + ATP + L-Citrulline -> AMP + N(omega)-(L-Arginino)succinate + Diphosphate + H+  (cytosol)
   Genes: k141_7_273

12. L-Aspartate 2-oxoglutarate aminotransferase
   L-Arogenate + Oxaloacetate <-> L-Aspartate + Prephenate + H+  (cytosol)
   Genes: k141_23_24

13. Aminopeptidase
   Gly asn L + H2O <-> L-Asparagine + Glycine  (cytosol)
   Genes: k141_26_61

14. Aminopeptidase
   Gly glu L + H2O <-> L-Glutamate + Glycine  (cytosol)
   Genes: k141_26_61

15. Ornithine transacetylase, EC 2.3.1.35
   N2-Acetyl-L-ornithine + L-Glutamate <-> N-Acetyl-L-glutamate + Ornithine  (cytosol)
   Genes: k141_7_278

16. Ornithine carbamoyltransferase
   Carbamoyl phosphate + Ornithine <-> L-Citrulline + H+ + Phosphate  (cytosol)
   Genes: k141_7_275

17. Aminopeptidase
   Gly pro L C7H12N2O3 + H2O -> Glycine + H+ + L-Proline  (cytosol)
   Genes: k141_26_61

18. Aminopeptidase
   H2O + Proline-histidine-glutamine tripeptide -> L-Glutamate + L-Histidine + L-Proline  (cytosol)
   Genes: k141_26_61

19. Aminopeptidase
   H2O + Serine-glutamine-glycine tripeptide -> L-Glutamate + Glycine + L-Serine  (cytosol)
   Genes: k141_26_61

20. Carbamoyl-phosphate synthase (glutamine-hydrolysing)
   2 ATP + L-Glutamine + H2O + Bicarbonate -> 2 ADP + Carbamoyl phosphate + L-Glutamate + 2 H+ + Phosphate  (cytosol)
   Genes: k141_17_165 and k141_17_166

21. Chorismate synthase
   5-O-(1-Carboxyvinyl)-3-phosphoshikimate -> Chorismate + Phosphate  (cytosol)
   Genes: k141_7_29

22. Cystathionine gamma-lyase
   O-Acetyl-L-serine + L-Homocysteine -> Acetate + L-Cystathionine + H+  (cytosol)
   Genes: k141_17_227

23. 3-dehydroquinate synthase
   2-Dehydro-3-deoxy-D-arabino-heptonate 7-phosphate -> 3-Dehydroquinate + Phosphate  (cytosol)
   Genes: k141_7_30

24. Homoserine kinase
   ATP + L-Homoserine -> ADP + O-Phospho-L-homoserine + H+  (cytosol)
   Genes: k141_12_92

25. 3-isopropylmalate dehydrogenase
   3-Carboxy-2-hydroxy-4-methylpentanoate + NAD+ -> (2S)-2-isopropyl-3-oxosuccinate + H+ + NADH  (cytosol)
   Genes: k141_14_51

26. (2S)-2-isopropyl-3-oxosuccinate decarboxylation (spontaneous)
   (2S)-2-isopropyl-3-oxosuccinate + H+ -> 4-Methyl-2-oxopentanoate + CO2  (cytosol)

27. LL-diaminopimelate aminotransferase, EC 2.6.1.83
   LL-2,6-Diaminoheptanedioate + 2-Oxoglutarate -> L-Glutamate + H2O + H+ + 2,3,4,5-Tetrahydrodipicolinate  (cytosol)
   Genes: k141_17_206

28. L-Histidinol NAD oxidoreductase
   L-Histidinol + NAD+ -> H+ + L-Histidinal + NADH  (cytosol)
   Genes: k141_26_15

29. L-Histidinal NAD oxidoreductase
   H2O + L-Histidinal + NAD+ -> 2 H+ + L-Histidine + NADH  (cytosol)
   Genes: k141_26_15

30. 5-methyltetrahydropteroyltriglutamate methyltransferase
   S-Adenosyl-L-homocysteine + H+ + 5 Methyltetrahydropteroyltri L glutamate C25H36N8O12 <-> S-Adenosyl-L-methionine + Tetrahydropteroyltri L glutamate C24H34N8O12  (cytosol)
   Genes: k141_7_88

31. Pyridoxal-5-phosphate synthase
   Glyceraldehyde 3-phosphate + L-Glutamine + Alpha-D-Ribose 5-phosphate -> L-Glutamate + 3 H2O + H+ + Phosphate + Pyridoxal 5'-phosphate  (cytosol)
   Genes: k141_12_100 and k141_12_101

32. Pyridoxal-5-phosphate synthase
   Glyceraldehyde 3-phosphate + L-Glutamine + D-Ribulose 5-phosphate -> L-Glutamate + 3 H2O + H+ + Phosphate + Pyridoxal 5'-phosphate  (cytosol)
   Genes: k141_12_100 and k141_12_101

33. Phosphoribosyl-ATP pyrophosphatase
   H2O + 1-(5-Phosphoribosyl)-ATP -> Diphosphate + 1-(5-Phosphoribosyl)-AMP + H+  (cytosol)
   Genes: k141_7_226

34. 2 oxobutanoyl coa phosphotransacetylation
   2-Methylbutanoyl-CoA + Phosphate -> 2 methylbutanoyl p + CoA  (cytosol)
   Genes: k141_7_11

35. 2 methylbutanoyl p acyl kinase
   2 methylbutanoyl p + ADP -> 2 methyl butanoic acid + ATP  (cytosol)
   Genes: k141_7_12

36. Isovaleryl coa phosphotransacetylation
   Isovaleryl-CoA + Phosphate -> CoA + Isovaleryl phosphate  (cytosol)
   Genes: k141_7_11

37. Isovaleryl p acyl kinase
   ADP + Isovaleryl phosphate -> 3 methylbutanoic acid + ATP  (cytosol)
   Genes: k141_7_12

38. Isobutyryl phosphotransacetylase
   Isobutyryl-CoA + Phosphate -> CoA + Isobutyryl phosphate  (cytosol)
   Genes: k141_7_11

39. Isobutyryl p acyl kinase
   ADP + Isobutyryl phosphate -> 2 methylpropanoic acid + ATP  (cytosol)
   Genes: k141_7_12

40. 2 methylpropanoic acid transport H symport
   2 methylpropanoic acid [cytosol] + H+ [cytosol] <-> 2 methylpropanoic acid [extracellular space] + H+ [extracellular space]

41. Phospho-threonine phosphatase
   H2O + L-Threonine O-3-phosphate <-> Phosphate + L-Threonine  (cytosol)
   Genes: k141_23_65

Genes: k141_23_104, k141_7_12, k141_17_228, k141_7_50, k141_26_61, k141_7_273, k141_23_306, k141_17_165, k141_17_166, k141_7_29, k141_17_227, k141_7_30, k141_12_92, k141_14_51, k141_23_24, k141_17_206, k141_26_15, k141_7_88, k141_7_275, k141_7_278, k141_12_100, k141_12_101, k141_7_226, k141_7_11, k141_23_65

Subsystem: Amino Acid Metabolism